1_base (AuReMe/MeneVal): sucrose degradation II (sucrose synthase)
Organism: an organism or community that the file does not name
4 reactions and 8 genes.

- β-D-fructofuranose + ATP -> H+ + β-D-fructofuranose 6-phosphate + ADP in the cytosol. ATP:D-fructose 6-phosphotransferase, encoded by (c0503) or (c4014 and c4021) or (c4014) or (c4021).
- D-glucopyranose 6-phosphate <-> β-D-fructofuranose 6-phosphate in the cytosol. Glucose-6-phosphate isomerase, encoded by c4991.
- α-D-glucopyranose 1-phosphate + H+ + UTP <-> UDP-α-D-glucose + diphosphate in the cytosol. UTP--glucose-1-phosphate uridylyltransferase, encoded by (c2567) or (c1700).
- α-D-glucopyranose 1-phosphate <-> D-glucopyranose 6-phosphate in the cytosol. Phosphoglucomutase, encoded by (c0775) or (c3932).